Reactions with no subsystem in Bacillus cereus IS195
Subsystem of AGORA2 Bacillus cereus IS195, a genome-scale metabolic model of Bacillus cereus IS195, version 2.01. It holds 30 reactions and 72 genes.

1. ATP synthase (four protons for one ATP), EC 3.6.3.14
   ADP [cytosol] + 4 H+ [extracellular space] + phosphate [cytosol] -> ATP [cytosol] + H2O [cytosol] + 3 H+ [cytosol]
   Genes: (IGQ_RS26045 or IGQ_RS04190 or IGQ_RS07000 or IGQ_RS14680) and IGQ_RS06970 and IGQ_RS06980 and unknown gene and IGQ_RS06975 and (IGQ_RS06960 or WP_000847211.1) and unknown genes and IGQ_RS06965

2. cytochrome oxidase bd (ubiquinol-8: 2 protons), EC 1.10.3.14
   2 H+ [cytosol] + 0.5 O2 [cytosol] + Ubiquinol-8 [cytosol] -> H2O [cytosol] + 2 H+ [extracellular space] + Ubiquinone-8 [cytosol]
   Genes: 1053213.3.1300_17.peg or 1053213.3.1301_19.peg or 1053213.3.4274_19.peg or 1053213.3.4275_17.peg or 1053213.3.868.peg or 1053213.3.869.peg

3. menaquinol oxidase (7:2 protons), EC 1.10.3.12
   4 H+ [cytosol] + Menaquinol 7 [cytosol] + 0.5 O2 [cytosol] -> H2O [cytosol] + 4 H+ [extracellular space] + Menaquinone 7 [cytosol]
   Genes: IGQ_RS11200 and IGQ_RS11210 and IGQ_RS11205 and IGQ_RS11215

4. Cytochrome-c reductase (menaquinol 7: 3 protons), EC 1.10.2.2
   2 Ferricytochrome c [cytosol] + H+ [cytosol] + Menaquinol 7 [cytosol] <-> 2 Ferrocytochrome C [cytosol] + 3 H+ [extracellular space] + Menaquinone 7 [cytosol]
   Genes: IGQ_RS23330 and IGQ_RS23335 and IGQ_RS23325

5. cytochrome-c oxidase (2 protons), EC 1.9.3.1
   2 Ferrocytochrome C + 2 H+ + 0.5 O2 -> 2 Ferricytochrome c + H2O  (cytosol)
   Genes: IGQ_RS00030 or IGQ_RS00015 or IGQ_RS00025 or IGQ_RS00020

6. cytochrome-c oxidase (H+/e- = 2), EC 1.9.3.1
   2 Ferrocytochrome C [cytosol] + 6 H+ [cytosol] + 0.5 O2 [cytosol] -> 2 Ferricytochrome c [cytosol] + H2O [cytosol] + 4 H+ [extracellular space]
   Genes: IGQ_RS00015 and IGQ_RS00030 and IGQ_RS00020 and IGQ_RS00025

7. FMNH2-dependent monooxygenase, EC 1.14.14.5
   Reduced FMN + Isethionic acid + O2 -> FMN + glycolaldehyde + H2O + H+ + Sulfite  (cytosol)
   Genes: IGQ_RS16750 or WP_000422270.1

8. FMNH2-dependent monooxygenase (methanesulfonate), EC 1.14.14.34, 1.14.14.5, 1.14.14.
   Reduced FMN + methanesulfonate + O2 -> formaldehyde + FMN + H2O + H+ + Sulfite  (cytosol)
   Genes: WP_000422270.1 or IGQ_RS16750

9. FMNH2-dependent monooxygenase (ethanesulfonate)
   ethanesulfonate + Reduced FMN + O2 -> Acetaldehyde + FMN + H2O + H+ + Sulfite  (cytosol)
   Genes: IGQ_RS16750 or WP_000422270.1

10. FMNH2-dependent monooxygenase (butanesulfonate), EC 1.14.14.5
   butanesulfonate + Reduced FMN + O2 -> Butanal + FMN + H2O + H+ + Sulfite  (cytosol)
   Genes: WP_000422270.1 or IGQ_RS16750

11. FMN-dependent monooxygenase (hexanesulfonate)
   Reduced FMN + hexanesulfonate + O2 -> FMN + H2O + H+ + hexanal + Sulfite  (cytosol)
   Genes: IGQ_RS16750 or WP_000422270.1

12. FMNH2-dependent monooxygenase (sulfoacetate)
   Reduced FMN + O2 + sulfoacetate -> FMN + glyoxylate + H2O + H+ + Sulfite  (cytosol)
   Genes: WP_000422270.1 or IGQ_RS16750

13. Fe2 NAD oxidoreductase
   2 Fe2+ + H+ + NAD+ <-> 2 Fe3+ + NADH  (cytosol)
   Genes: IGQ_RS21220 or IGQ_RS05675

14. bio1
   0.0079397 10-Formyltetrahydrofolate + 0.0079397 2-Demethylmenaquinone 8 + 0.0079397 5-Methyltetrahydrofolate + 0.0079397 acyl carrier protein + 0.0018061 Peptidoglycan polymer (n subunits) + 0.0079397 Adenosylcobalamin + 0.0018061 Anteisoheptadecanoyllipoteichoic acid (n=24), linked, unsubstituted + 0.0018061 Anteisoheptadecanoyllipoteichoic acid (n=24), linked, N-acetyl-D-glucosamine + 0.0018061 Anteisoheptadecanoyllipoteichoic acid (n=24), linked, D-alanine substituted + 0.0018061 Anteisoheptadecanoyllipoteichoic acid (n=24), linked, glucose substituted + 0.26756 L-alanine + 0.0079397 S-Adenosyl-L-methionine + 0.1934 L-arginine + 0.14833 L-asparagine + 0.14833 L-aspartate + 41.2914 ATP + 0.0079397 calcium(2+) + 0.0079397 Chloride + 0.0085871 cardiolipin (tetraoctadecanoyl, n-C18:0) + 0.0085871 cardiolipin (14-methyl-hexadecanoyl, anteiso-C17) + 0.0085871 cardiolipin (15-methyl-hexadecanoyl, iso-C17) + 0.0079397 CoA + 0.0079397 Co2+ + 0.026124 CTP + 0.0079397 Cu2+ + 0.056954 L-cysteine + 0.017121 dATP + 0.0097564 dCTP + 0.0097564 dGTP + DNA replication + 0.017121 dTTP + 0.0079397 FAD + 0.0079397 Fe2+ + 0.0079397 Fe3+ + 0.261 L-glutamine + 0.261 L-glutamate + 0.40933 Glycine + 0.0018061 glycerol teichoic acid (n=45), linked, unsubstituted + 0.0018061 glycerol teichoic acid (n=45), linked, D-ala substituted + 0.0018061 glycerol teichoic acid (n=45), linked, glucose substituted + 0.0079397 Reduced glutathione + 0.042403 GTP + 41.257 H+ + 0.081948 L-histidine + 0.0018061 Isoheptadecanoyllipoteichoic acid (n=24), linked, unsubstituted + 0.0018061 Isoheptadecanoyllipoteichoic acid (n=24), linked, N-acetyl-D-glucosamine + 0.0018061 Isoheptadecanoyllipoteichoic acid (n=24), linked, D-alanine substituted + 0.0018061 Isoheptadecanoyllipoteichoic acid (n=24), linked, glucose substituted + 0.27043 L-isoleucine + 0.0079397 potassium + 0.34746 L-leucine + 0.3237 L-lysine + 0.1135 L-methionine + 0.0079397 magnesium + 0.0079397 Mn2+ + 0.0079397 Menaquinone 8 + 0.0079397 NAD+ + 0.0079397 NADP+ + 0.0085871 phosphatidylethanolamine (dioctadecanoyl, n-C18:0) + 0.0085871 Phosphatidylethanolamine (14-methyl-hexadecanoyl, anteiso-C17) + 0.0085871 Phosphatidylethanolamine (15-methyl-hexadecanoyl, iso-C17) + 0.0085871 Phosphatidylglycerol (dioctadecanoyl, n-C18:0) + 0.0085871 Phosphatidylglycerol (14-methyl-hexadecanoyl, anteiso-C17) + 0.0085871 Phosphatidylglycerol (15-methyl-hexadecanoyl, iso-C17) + 0.17619 L-phenylalanine + 0.0079397 Protoheme + 0.16103 L-proline + Protein biosynthesis + 0.0079397 Putrescine + 0.0079397 Pyridoxal 5-phosphate + 0.0079397 Ubiquinone-8 + 0.0079397 Riboflavin + RNA transcription + 0.21675 L-serine + 0.0079397 Siroheme + 0.0079397 sulfate + 0.0079397 Spermidine + 0.0018061 Stearoyllipoteichoic acid (n=24), linked, unsubstituted + 0.0018061 Stearoyllipoteichoic acid (n=24), linked, N-acetyl-D-glucosamine + 0.0018061 Stearoyllipoteichoic acid (n=24), linked, D-alanine substituted + 0.0018061 Stearoyllipoteichoic acid (n=24), linked, glucose substituted + 0.0018061 minor teichoic acid (acetylgalactosamine glucose phosphate, n=30) + 0.0079397 5,6,7,8-Tetrahydrofolate + 0.0079397 Thiamine diphosphate + 0.18684 L-threonine + 0.054496 L-tryptophan + 0.11104 L-tyrosine + 0.0018061 Undecaprenyl diphosphate + 0.001806 UDP-D-glucuronate + 0.028225 UTP + 0.30772 L-valine + 0.0079397 Zinc -> 0.0072242 Peptidoglycan polymer (n-1 subunits) + 41.257 ADP + 0.0079397 apoprotein + Produced biomass + 0.0079397 Cobinamide + 0.0079397 5,6-Dimethylbenzimidazole + 45.354 H2O + 41.2491 phosphate + 0.1849 Diphosphate  (cytosol)

15. flavin reductase (NAD), EC 1.5.1.36, 1.5.1.41
   H+ + NADH + Riboflavin -> NAD+ + Reduced riboflavin  (cytosol)
   Genes: IGQ_RS01280

16. frdo, EC 1.18.1.2
   Reduced ferredoxin + NADP+ -> Oxidized ferredoxin + H+ + NADPH  (cytosol)
   Genes: WP_000829779.1 or WP_001078293.1

17. hydrogenase (ubiquinone-8: 2 protons), EC 1.12.99.6
   Hydrogen [cytosol] + 2 H+ [cytosol] + Ubiquinone-8 [cytosol] -> 2 H+ [extracellular space] + Ubiquinol-8 [cytosol]
   Genes: unknown genes and (IGQ_RS21635 or IGQ_RS04330 or WP_001286199.1 or WP_000448883.1 or IGQ_RS06550 or WP_000381967.1) and unknown genes

18. NADH dehydrogenase (ubiquinone-8 ), EC 1.6.5.3
   H+ + NADH + Ubiquinone-8 -> NAD+ + Ubiquinol-8  (cytosol)
   Genes: (IGQ_RS05765 or IGQ_RS24675 or WP_000856604.1 or WP_001110200.1 or IGQ_RS05005 or IGQ_RS05075 or WP_000682073.1 or WP_000950442.1) or IGQ_RS15640

19. NADH dehydrogenase (ubiquinone-8 & 3.5 protons), EC 1.6.5.3
   4.5 H+ [cytosol] + NADH [cytosol] + Ubiquinone-8 [cytosol] -> 3.5 H+ [extracellular space] + NAD+ [cytosol] + Ubiquinol-8 [cytosol]
   Genes: WP_001175521.1 or (IGQ_RS06890 and IGQ_RS06885 and IGQ_RS06910 and IGQ_RS06915 and IGQ_RS06940 and IGQ_RS06920 and unknown gene and IGQ_RS06905 and unknown genes and IGQ_RS06935 and IGQ_RS06895 and IGQ_RS06900 and IGQ_RS06925)

20. NADH dehydrogenase (demethylmenaquinone-8 & 2.8 protons), EC 1.6.5.3
   2-Demethylmenaquinone 8 [cytosol] + 3.8 H+ [cytosol] + NADH [cytosol] -> 2-Demethylmenaquinol 8 [cytosol] + 2.8 H+ [extracellular space] + NAD+ [cytosol]
   Genes: WP_001175521.1

21. NADH dehydrogenase (demethylmenaquinone-8 & 0 protons), EC 1.6.5.3
   2-Demethylmenaquinone 8 + H+ + NADH -> 2-Demethylmenaquinol 8 + NAD+  (cytosol)
   Genes: (IGQ_RS24675 or WP_000856604.1 or IGQ_RS05765 or WP_000682073.1 or WP_000950442.1 or WP_001110200.1 or IGQ_RS05005 or IGQ_RS05075) or IGQ_RS15640

22. Nitrate reductase (Ubiquinol-8), EC 1.7.99.4
   2 H+ [cytosol] + Nitrate [cytosol] + Ubiquinol-8 [cytosol] -> H2O [cytosol] + 2 H+ [extracellular space] + Nitrite [cytosol] + Ubiquinone-8 [cytosol]
   Genes: 1053213.3.3959_3.peg or 1053213.3.3960_4.peg or 1053213.3.3961_2.peg or 1053213.3.3962_1.peg

23. nitrite Reductase (NADH), EC 1.7.1.15
   5 H+ + 3 NADH + Nitrite -> 2 H2O + 3 NAD+ + Ammonium  (cytosol)
   Genes: 1053213.3.3944_49.peg or 1053213.3.3945_52.peg

24. Nitrite reductase (NADP), EC 1.7.1.4
   5 H+ + 3 NADPH + Nitrite -> 2 H2O + 3 NADP+ + Ammonium  (cytosol)
   Genes: 1053213.3.3944_49.peg or 1053213.3.3945_52.peg

25. sn-glycerol 3-phosphate:quinone oxidoreductase
   Glycerol 3-phosphate + Chinone <-> Dihydroxyacetone phosphate + Hydroquinone  (cytosol)
   Genes: WP_000672842.1

26. Cytochrome oxidase, proton pump (Menaquinol), EC 1.10.3.12
   4 H+ [cytosol] + Menaquinol 8 [cytosol] + 0.5 O2 [cytosol] -> H2O [cytosol] + 4 H+ [extracellular space] + Menaquinone 8 [cytosol]
   Genes: 1053213.3.3_8.peg or 1053213.3.4_7.peg or 1053213.3.5_6.peg or 1053213.3.6_5.peg

27. NADH dehydrogenase (menaquinone-8 & 0 protons), EC 1.6.5.3
   H+ + Menaquinone 8 + NADH -> Menaquinol 8 + NAD+  (cytosol)
   Genes: (IGQ_RS05765 or WP_000856604.1 or IGQ_RS24675 or IGQ_RS05075 or IGQ_RS05005 or WP_001110200.1 or WP_000950442.1 or WP_000682073.1) or IGQ_RS15640

28. cytochrome oxidase bd (menaquinol-8: 2 protons), EC 1.10.3.12
   2 H+ [cytosol] + Menaquinol 8 [cytosol] + 0.5 O2 [cytosol] -> H2O [cytosol] + 2 H+ [extracellular space] + Menaquinone 8 [cytosol]
   Genes: 1053213.3.1300_17.peg or 1053213.3.1301_19.peg or 1053213.3.4274_19.peg or 1053213.3.4275_17.peg or 1053213.3.868.peg or 1053213.3.869.peg

29. NADH dehydrogenase (menaquinone-8 & 2 protons), EC 1.6.5.3
   3 H+ [cytosol] + Menaquinone 8 [cytosol] + NADH [cytosol] -> 2 H+ [extracellular space] + Menaquinol 8 [cytosol] + NAD+ [cytosol]
   Genes: WP_001175521.1

30. Nitrate reductase (Menaquinol-8), EC 1.7.99.4
   2 H+ [cytosol] + Menaquinol 8 [cytosol] + Nitrate [cytosol] -> H2O [cytosol] + 2 H+ [extracellular space] + Menaquinone 8 [cytosol] + Nitrite [cytosol]
   Genes: 1053213.3.3959_3.peg or 1053213.3.3960_4.peg or 1053213.3.3961_2.peg or 1053213.3.3962_1.peg

Genes: IGQ_RS26045, IGQ_RS04190, IGQ_RS07000, IGQ_RS14680, IGQ_RS06970, IGQ_RS06980, IGQ_RS06975, IGQ_RS06960, WP_000847211.1, IGQ_RS06965, IGQ_RS00030, IGQ_RS00015, IGQ_RS00025, IGQ_RS00020, IGQ_RS23330, IGQ_RS23335, IGQ_RS23325, 1053213.3.3_8.peg, 1053213.3.4_7.peg, 1053213.3.5_6.peg, 1053213.3.6_5.peg, 1053213.3.1300_17.peg, 1053213.3.1301_19.peg, 1053213.3.4274_19.peg, 1053213.3.4275_17.peg, 1053213.3.868.peg, 1053213.3.869.peg, IGQ_RS11200, IGQ_RS11210, IGQ_RS11205, IGQ_RS11215, IGQ_RS16750, WP_000422270.1, IGQ_RS21220, IGQ_RS05675, IGQ_RS01280, WP_000829779.1, WP_001078293.1, IGQ_RS21635, IGQ_RS04330, WP_001286199.1, WP_000448883.1, IGQ_RS06550, WP_000381967.1, IGQ_RS05765, WP_000856604.1, IGQ_RS24675, IGQ_RS05075, IGQ_RS05005, WP_001110200.1, WP_000950442.1, WP_000682073.1, IGQ_RS15640, WP_001175521.1, IGQ_RS06890, IGQ_RS06885, IGQ_RS06910, IGQ_RS06915, IGQ_RS06940, IGQ_RS06920, IGQ_RS06905, IGQ_RS06935, IGQ_RS06895, IGQ_RS06900, IGQ_RS06925, 1053213.3.3959_3.peg, 1053213.3.3960_4.peg, 1053213.3.3961_2.peg, 1053213.3.3962_1.peg, 1053213.3.3944_49.peg, 1053213.3.3945_52.peg, WP_000672842.1